blankName (saracardoso/Metabolic_Models): Glycosphingolipid biosynthesis-globo series
Organism: Homo sapiens
10 reactions and 13 genes.

- globotriaosylceramide + UDP-N-acetyl-D-galactosamine -> globoside + H+ + UDP in the lysosome. MAR00806 (EC 2.4.1.79), encoded by B3GALNT1. KEGG R05962; MetaNetX MNXR96156.
- LacCer pool + UDP-galactose -> globotriaosylceramide + H+ + UDP in the cytosol. MAR00801 (EC 2.4.1.228), encoded by A4GALT. KEGG R05960; MetaNetX MNXR108202. Closed in the default model.
- globotriaosylceramide + H2O -> galactose + LacCer pool in the cytosol. MAR00803 (EC 3.2.1.22), encoded by GLA. KEGG R05961; MetaNetX MNXR108300.
- globotriaosylceramide + UDP-N-acetyl-D-galactosamine -> globoside + H+ + UDP in the cytosol. MAR00805 (EC 2.4.1.79), encoded by B3GALNT1. KEGG R05962; MetaNetX MNXR96156.
- globoside + H2O -> globotriaosylceramide + N-acetylgalactosamine in the cytosol. MAR00807 (EC 3.2.1.52), encoded by HEXB or HEXD or HEXA. KEGG R05963; MetaNetX MNXR108717.
- globoside + UDP-galactose -> galactosylgloboside + H+ + UDP in the cytosol. MAR00809 (EC 2.4.1.-), encoded by B3GALT5. KEGG R05964; MetaNetX MNXR96166.
- CMP-N-acetylneuraminate + galactosylgloboside -> CMP + monosialylgalactosylgloboside in the cytosol. MAR00812 (EC 2.4.99.4), encoded by ST3GAL1 or ST3GAL4 or ST3GAL2. KEGG R05967; MetaNetX MNXR109965.
- monosialylgalactosylgloboside + UDP-N-acetyl-D-galactosamine -> H+ + UDP + V3(NeuAc)2-Gb5Cer in the cytosol. MAR00814 (EC 2.4.99.8), encoded by ST8SIA1.
- globoside + UDP-N-acetyl-D-galactosamine -> H+ + IV3GalNAca-Gb4Cer + UDP in the cytosol. MAR00810 (EC 2.4.1.88), encoded by GBGT1. KEGG R05965; MetaNetX MNXR108715.
- H2O + IV3GalNAca-Gb4Cer -> globoside + N-acetylgalactosamine in the cytosol. MAR00811 (EC 3.2.1.49), encoded by NAGA. KEGG R05966; MetaNetX MNXR108716.

Genes: A4GALT, GLA, B3GALNT1, HEXB, HEXD, HEXA, B3GALT5, GBGT1, NAGA, ST3GAL1, ST3GAL4, ST3GAL2, ST8SIA1